Fructose and mannose metabolism in Bacteroides finegoldii DSM 17565
Subsystem of Bacteroides finegoldii DSM 17565 (cgj-tang/MAMBO_MCMC_run), a genome-scale metabolic model of Bacteroides finegoldii DSM 17565. It holds 3 reactions and 4 genes.
The model file names no subsystems; reactions are grouped by the subsystem or pathway that their identifiers have in BiGG, VMH, KEGG or MetaCyc, so a group may be only a fragment of its pathway.

1. D-Fructose 1-phosphate D-glyceraldehyde-3-phosphate-lyase (FBA2), EC 4.1.2.13
   D-Fructose 1-phosphate ⇌ Dihydroxyacetone phosphate + D-Glyceraldehyde  (cytosol)
   Genes: 0000000.0.peg.3373 [g250]

2. GDP-L-fucose synthase (GFUCS), EC 1.1.1.271
   GDP-4-dehydro-6-deoxy-alpha-D-mannose(2-) + H+ + NADPH → GDP-L-fucose(2-) + NADP+  (cytosol)
   Genes: 0000000.0.peg.2311 [g292]

3. Alpha-galactosidase (EC 3.2.1.22) (MANA4)
   H2O + mannotriose (beta-1,4) ⇌ D-Galactose + Melibiose  (cytosol)
   Genes: 0000000.0.peg.125 [g279] or 0000000.0.peg.3512 [g280]

Genes: 0000000.0.peg.3373, 0000000.0.peg.2311, 0000000.0.peg.125, 0000000.0.peg.3512